A KEGG organism pathway
Organism: Cellvibrio sp. KY-YJ-3 (Prokaryotes > Bacteria > other Gammaproteobacteria > Cellvibrio)
The steps and any description are KEGG's general ones. This genome's genes are matched to them by orthology.

## Reaction sequence 1
Step 1: Pyruvate => (S)-2-Acetolactate. (S)-2-Acetolactate + CO2 <=> 2 Pyruvate (R00226, EC 2.2.1.6). Catalysed by acetolactate synthase I/II/III large subunit: D0B88_01120, D0B88_11215; acetolactate synthase I/III small subunit: D0B88_01115.
Step 2: (S)-2-Acetolactate <=> 3-Hydroxy-3-methyl-2-oxobutanoic acid (R05071, EC 1.1.1.86). Catalysed by ketol-acid reductoisomerase: D0B88_01080.
Step 3: 3-Hydroxy-3-methyl-2-oxobutanoic acid => (R)-2,3-Dihydroxy-3-methylbutanoate. (R)-2,3-Dihydroxy-3-methylbutanoate + NADP+ <=> 3-Hydroxy-3-methyl-2-oxobutanoic acid + NADPH + H+ (R04440, EC 1.1.1.86). Catalysed by ketol-acid reductoisomerase: D0B88_01080.
Alternative to steps 2-3: (S)-2-Acetolactate => (R)-2,3-Dihydroxy-3-methylbutanoate. (R)-2,3-Dihydroxy-3-methylbutanoate + NADP+ <=> (S)-2-Acetolactate + NADPH + H+ (R04439, EC 1.1.1.86). Catalysed by ketol-acid reductoisomerase: D0B88_01080.
Step 4: (R)-2,3-Dihydroxy-3-methylbutanoate => 3-Methyl-2-oxobutanoic acid. (R)-2,3-Dihydroxy-3-methylbutanoate <=> 3-Methyl-2-oxobutanoic acid + H2O (R04441, EC 4.2.1.9). Catalysed by dihydroxy-acid dehydratase: D0B88_02050.
Step 5: 3-Methyl-2-oxobutanoic acid <=> L-Valine. L-Valine + 2-Oxoglutarate <=> 3-Methyl-2-oxobutanoic acid + L-Glutamate (R01214, EC 2.6.1.42). Catalysed by branched-chain amino acid aminotransferase: D0B88_02005.
Step 6: New starting compound: 2-Oxobutanoate => (S)-2-Aceto-2-hydroxybutanoate. Pyruvate + 2-Oxobutanoate <=> (S)-2-Aceto-2-hydroxybutanoate + CO2 (R08648, EC 2.2.1.6). Catalysed by acetolactate synthase I/II/III large subunit: D0B88_01120, D0B88_11215; acetolactate synthase I/III small subunit: D0B88_01115.
Step 7: (S)-2-Aceto-2-hydroxybutanoate <=> (R)-3-Hydroxy-3-methyl-2-oxopentanoate (R05069, EC 1.1.1.86). Catalysed by ketol-acid reductoisomerase: D0B88_01080.
Step 8: (R)-3-Hydroxy-3-methyl-2-oxopentanoate => (R)-2,3-Dihydroxy-3-methylpentanoate. (R)-2,3-Dihydroxy-3-methylpentanoate + NADP+ <=> (R)-3-Hydroxy-3-methyl-2-oxopentanoate + NADPH + H+ (R05068, EC 1.1.1.86). Catalysed by ketol-acid reductoisomerase: D0B88_01080.
Step 9: (R)-2,3-Dihydroxy-3-methylpentanoate => (S)-3-Methyl-2-oxopentanoic acid. (R)-2,3-Dihydroxy-3-methylpentanoate <=> (S)-3-Methyl-2-oxopentanoic acid + H2O (R05070, EC 4.2.1.9). Catalysed by dihydroxy-acid dehydratase: D0B88_02050.
Step 10: (S)-3-Methyl-2-oxopentanoic acid <=> L-Isoleucine. L-Isoleucine + 2-Oxoglutarate <=> (S)-3-Methyl-2-oxopentanoic acid + L-Glutamate (R02199, EC 2.6.1.42). Catalysed by branched-chain amino acid aminotransferase: D0B88_02005.

## Reaction sequence 2
Step 1: Oxaloacetate + Acetyl-CoA => Citrate. Citrate + CoA <=> Acetyl-CoA + H2O + Oxaloacetate (R00351, EC 2.3.3.1). Catalysed by citrate synthase: D0B88_12005.
Step 2: Citrate => Isocitrate. Citrate <=> cis-Aconitate + H2O (R01325, EC 4.2.1.3). Catalysed by aconitate hydratase 2 / 2-methylisocitrate dehydratase: acnB (D0B88_13085). Then: Isocitrate <=> cis-Aconitate + H2O (R01900, EC 4.2.1.3). Catalysed by aconitate hydratase 2 / 2-methylisocitrate dehydratase: acnB. Alternatively: Citrate <=> Isocitrate (R01324, EC 4.2.1.3). Catalysed by aconitate hydratase 2 / 2-methylisocitrate dehydratase: acnB.
Step 3: Isocitrate => 2-Oxoglutarate. Isocitrate + NADP+ <=> Oxalosuccinate + NADPH + H+ (R01899, EC 1.1.1.42). Catalysed by isocitrate dehydrogenase: D0B88_16760. Then: Oxalosuccinate <=> 2-Oxoglutarate + CO2 (R00268, EC 1.1.1.42). Catalysed by isocitrate dehydrogenase: D0B88_16760. Alternatively: Isocitrate + NADP+ <=> 2-Oxoglutarate + CO2 + NADPH + H+ (R00267, EC 1.1.1.42). Catalysed by isocitrate dehydrogenase: D0B88_16760.

## Reaction sequence 3
Step 1: L-Glutamate => N-Acetyl-L-glutamate. Acetyl-CoA + L-Glutamate <=> CoA + N-Acetyl-L-glutamate (R00259, EC 2.3.1.1). Catalysed by glutamate N-acetyltransferase / amino-acid N-acetyltransferase: argJ (D0B88_07820); amino-acid N-acetyltransferase: D0B88_02045.
Step 2: N-Acetyl-L-glutamate => N-Acetyl-L-glutamate 5-phosphate. ATP + N-Acetyl-L-glutamate <=> ADP + N-Acetyl-L-glutamate 5-phosphate (R02649, EC 2.7.2.8). Catalysed by acetylglutamate kinase: argB (D0B88_03330).
Step 3: N-Acetyl-L-glutamate 5-phosphate => N-Acetyl-L-glutamate 5-semialdehyde. N-Acetyl-L-glutamate 5-semialdehyde + Orthophosphate + NADP+ <=> N-Acetyl-L-glutamate 5-phosphate + NADPH + H+ (R03443, EC 1.2.1.38). Catalysed by N-acetyl-gamma-glutamyl-phosphate reductase: D0B88_07335.
Step 4: N-Acetyl-L-glutamate 5-semialdehyde => N-Acetylornithine. N-Acetylornithine + 2-Oxoglutarate <=> N-Acetyl-L-glutamate 5-semialdehyde + L-Glutamate (R02283, EC 2.6.1.11). Catalysed by acetylornithine/N-succinyldiaminopimelate aminotransferase: D0B88_09030.
Step 5: N-Acetylornithine => L-Ornithine. N-Acetylornithine + H2O <=> Acetate + L-Ornithine (R00669, EC 3.5.1.16). Catalysed by acetylornithine deacetylase: D0B88_02040. Alternatively: N-Acetylornithine + L-Glutamate <=> L-Ornithine + N-Acetyl-L-glutamate (R02282, EC 2.3.1.35). Catalysed by glutamate N-acetyltransferase / amino-acid N-acetyltransferase: argJ.

## Reaction sequence 4
Step 1: 3-Methyl-2-oxobutanoic acid + Acetyl-CoA => alpha-Isopropylmalate. alpha-Isopropylmalate + CoA <=> Acetyl-CoA + 3-Methyl-2-oxobutanoic acid + H2O (R01213, EC 2.3.3.13). Catalysed by 2-isopropylmalate synthase: leuA (D0B88_03800), D0B88_07470.
Step 2: alpha-Isopropylmalate => (2R,3S)-3-Isopropylmalate. alpha-Isopropylmalate <=> 2-Isopropylmaleate + H2O (R03968, EC 4.2.1.33). Catalysed by 3-isopropylmalate/(R)-2-methylmalate dehydratase large subunit: leuC (D0B88_14785); 3-isopropylmalate/(R)-2-methylmalate dehydratase small subunit: leuD (D0B88_14780). Then: (2R,3S)-3-Isopropylmalate <=> 2-Isopropylmaleate + H2O (R04001, EC 4.2.1.33). Catalysed by 3-isopropylmalate/(R)-2-methylmalate dehydratase large subunit: leuC; 3-isopropylmalate/(R)-2-methylmalate dehydratase small subunit: leuD.
Step 3: (2R,3S)-3-Isopropylmalate => 4-Methyl-2-oxopentanoate. (2R,3S)-3-Isopropylmalate + NAD+ <=> (2S)-2-Isopropyl-3-oxosuccinate + NADH + H+ (R04426, EC 1.1.1.85). Catalysed by 3-isopropylmalate dehydrogenase: leuB (D0B88_14775). Then: 4-Methyl-2-oxopentanoate + CO2 <=> (2S)-2-Isopropyl-3-oxosuccinate (R01652). Non-enzymatic.

## Reaction sequence 5
Step 1: L-Aspartate => 4-Phospho-L-aspartate. ATP + L-Aspartate <=> ADP + 4-Phospho-L-aspartate (R00480, EC 2.7.2.4). Catalysed by aspartate kinase: D0B88_10050.
Step 2: 4-Phospho-L-aspartate => L-Aspartate 4-semialdehyde. L-Aspartate 4-semialdehyde + Orthophosphate + NADP+ <=> 4-Phospho-L-aspartate + NADPH + H+ (R02291, EC 1.2.1.11). Catalysed by aspartate-semialdehyde dehydrogenase: asd (D0B88_14770).
Step 3: L-Aspartate 4-semialdehyde => L-2,4-Diaminobutanoate. L-Glutamate + L-Aspartate 4-semialdehyde <=> 2-Oxoglutarate + L-2,4-Diaminobutanoate (R06977, EC 2.6.1.76). Catalysed by diaminobutyrate-2-oxoglutarate transaminase: ectB (D0B88_01400).
Step 4: L-2,4-Diaminobutanoate => N(gamma)-Acetyldiaminobutyrate. L-2,4-Diaminobutanoate + Acetyl-CoA <=> N(gamma)-Acetyldiaminobutyrate + CoA (R06978, EC 2.3.1.178). Catalysed by L-2,4-diaminobutyric acid acetyltransferase: ectA (D0B88_01405).
Step 5: N(gamma)-Acetyldiaminobutyrate => Ectoine. N(gamma)-Acetyldiaminobutyrate <=> H2O + Ectoine (R06979, EC 4.2.1.108). Catalysed by L-ectoine synthase: D0B88_01395.

## Reaction sequence 6 (genes listed for only part of it)
Step 1: Pyruvate => (R)-2-Methylmalate. Reaction R07399. No gene is listed for this step.
Step 2: (R)-2-Methylmalate => 2-Methylmaleate. (R)-2-Methylmalate <=> 2-Methylmaleate + H2O (R03896, EC 4.2.1.35). Catalysed by 3-isopropylmalate/(R)-2-methylmalate dehydratase large subunit: leuC; 3-isopropylmalate/(R)-2-methylmalate dehydratase small subunit: leuD.
Step 3: 2-Methylmaleate => D-erythro-3-Methylmalate. 2-Methylmaleate + H2O <=> D-erythro-3-Methylmalate (R03898, EC 4.2.1.35). Catalysed by 3-isopropylmalate/(R)-2-methylmalate dehydratase large subunit: leuC; 3-isopropylmalate/(R)-2-methylmalate dehydratase small subunit: leuD.
Step 4: D-erythro-3-Methylmalate => 2-Oxobutanoate. 2-Oxobutanoate + CO2 + NADH + H+ <=> D-erythro-3-Methylmalate + NAD+ (R00994, EC 1.1.1.85). Catalysed by 3-isopropylmalate dehydrogenase: leuB.

## Further reactions
2-Oxoglutarate <=> L-Glutamate. L-Alanine + 2-Oxoglutarate <=> Pyruvate + L-Glutamate (R00258, EC 2.6.1.2). Catalysed by alanine-synthesizing transaminase: D0B88_10845.
Links 2-Oxoglutarate + L-Phenylalanine and L-Glutamate + Phenylpyruvate. L-Phenylalanine + 2-Oxoglutarate <=> Phenylpyruvate + L-Glutamate (R00694, EC 2.6.1.1). Catalysed by aspartate aminotransferase: D0B88_08920.
Links 2-Oxoglutarate + L-Tyrosine and L-Glutamate + 3-(4-Hydroxyphenyl)pyruvate. L-Tyrosine + 2-Oxoglutarate <=> 3-(4-Hydroxyphenyl)pyruvate + L-Glutamate (R00734, EC 2.6.1.1). Catalysed by aspartate aminotransferase: D0B88_08920.
2-Oxoglutarate => Succinyl-CoA. 2-Oxoglutarate + CoA + NAD+ <=> Succinyl-CoA + CO2 + NADH + H+ (R08549, EC 1.2.1.105). Catalysed by 2-oxoglutarate dehydrogenase E1 component: D0B88_12030; dihydrolipoyl dehydrogenase: lpdA (D0B88_04995), lpdA (D0B88_12040), D0B88_13895; 2-oxoglutarate dehydrogenase E2 component (dihydrolipoamide succinyltransferase): D0B88_12035.
2-Oxoadipate => Glutaryl-CoA. 2-Oxoadipate + CoA + NAD+ <=> Glutaryl-CoA + CO2 + NADH + H+ (R01933, EC 1.2.1.-). Catalysed by dihydrolipoyl dehydrogenase: lpdA, D0B88_13895; 2-oxoglutarate dehydrogenase E2 component (dihydrolipoamide succinyltransferase): D0B88_12035.
Pyruvate => Acetyl-CoA. Pyruvate + CoA + NAD+ <=> Acetyl-CoA + CO2 + NADH + H+ (R00209, EC 1.2.1.104). Catalysed by pyruvate dehydrogenase E1 component: aceE (D0B88_09930); dihydrolipoyl dehydrogenase: lpdA, D0B88_13895; pyruvate dehydrogenase E2 component (dihydrolipoyllysine-residue acetyltransferase): aceF (D0B88_09935).
3-Methyl-2-oxobutanoic acid => 2-Methylpropanoyl-CoA. 3-Methyl-2-oxobutanoic acid + CoA + NAD+ <=> 2-Methylpropanoyl-CoA + CO2 + NADH + H+ (R01210, EC 1.2.1.25). Catalysed by dihydrolipoyl dehydrogenase: lpdA, D0B88_13895.
2-Oxobutanoate <=> (S)-2-Aminobutanoate. (S)-2-Aminobutanoate + 2-Oxoglutarate <=> 2-Oxobutanoate + L-Glutamate (R10991, EC 2.6.1.42). Catalysed by branched-chain amino acid aminotransferase: D0B88_02005.
(S)-3-Methyl-2-oxopentanoic acid => (S)-2-Methylbutanoyl-CoA. (S)-3-Methyl-2-oxopentanoic acid + CoA + NAD+ <=> (S)-2-Methylbutanoyl-CoA + CO2 + NADH + H+ (R03171, EC 1.2.1.25). Catalysed by dihydrolipoyl dehydrogenase: lpdA, D0B88_13895.
Oxaloacetate <=> L-Aspartate. L-Aspartate + 2-Oxoglutarate <=> Oxaloacetate + L-Glutamate (R00355, EC 2.6.1.1). Catalysed by aspartate aminotransferase: D0B88_08920.
alpha-Isopropylmalate => (2R,3S)-3-Isopropylmalate. (2R,3S)-3-Isopropylmalate <=> alpha-Isopropylmalate (R10170, EC 4.2.1.33). Catalysed by 3-isopropylmalate/(R)-2-methylmalate dehydratase large subunit: leuC; 3-isopropylmalate/(R)-2-methylmalate dehydratase small subunit: leuD.
(2R,3S)-3-Isopropylmalate => 4-Methyl-2-oxopentanoate. (2R,3S)-3-Isopropylmalate + NAD+ <=> 4-Methyl-2-oxopentanoate + CO2 + NADH + H+ (R10052, EC 1.1.1.85). Catalysed by 3-isopropylmalate dehydrogenase: leuB.
4-Methyl-2-oxopentanoate <=> L-Leucine. L-Leucine + 2-Oxoglutarate <=> 4-Methyl-2-oxopentanoate + L-Glutamate (R01090, EC 2.6.1.42). Catalysed by branched-chain amino acid aminotransferase: D0B88_02005.
4-Methyl-2-oxopentanoate => 3-Methylbutanoyl-CoA. 4-Methyl-2-oxopentanoate + CoA + NAD+ <=> 3-Methylbutanoyl-CoA + CO2 + NADH + H+ (R01651, EC 1.2.1.25). Catalysed by dihydrolipoyl dehydrogenase: lpdA, D0B88_13895.
2-(2'-Methylthio)ethylmalic acid <=> 3-(2'-Methylthio)ethylmalic acid (R08620, EC 4.2.1.170). Catalysed by 3-isopropylmalate/(R)-2-methylmalate dehydratase large subunit: leuC.
Links 2-Oxo-5-methylthiopentanoic acid and Homomethionine. 2-Oxo-5-methylthiopentanoic acid + L-Amino acid <=> Homomethionine + 2-Oxo acid (R08622, EC 2.6.1.-). Catalysed by branched-chain amino acid aminotransferase: D0B88_02005.
2-(3'-Methylthio)propylmalic acid <=> 3-(3'-Methylthio)propylmalic acid (R08624, EC 4.2.1.170). Catalysed by 3-isopropylmalate/(R)-2-methylmalate dehydratase large subunit: leuC.
Links 2-Oxo-6-methylthiohexanoic acid and Dihomomethionine. 2-Oxo-6-methylthiohexanoic acid + L-Amino acid <=> Dihomomethionine + 2-Oxo acid (R08626, EC 2.6.1.-). Catalysed by branched-chain amino acid aminotransferase: D0B88_02005.
2-(4'-Methylthio)butylmalic acid <=> 3-(4'-Methylthio)butylmalic acid (R08628, EC 4.2.1.170). Catalysed by 3-isopropylmalate/(R)-2-methylmalate dehydratase large subunit: leuC.
2-(5'-Methylthio)pentylmalic acid <=> 3-(5'-Methylthio)pentylmalic acid (R08634, EC 4.2.1.170). Catalysed by 3-isopropylmalate/(R)-2-methylmalate dehydratase large subunit: leuC.
2-(6'-Methylthio)hexylmalic acid <=> 3-(6'-Methylthio)hexylmalic acid (R08641, EC 4.2.1.170). Catalysed by 3-isopropylmalate/(R)-2-methylmalate dehydratase large subunit: leuC.
2-(7'-Methylthio)heptylmalic acid <=> 3-(7'-Methylthio)heptylmalic acid (R08645, EC 4.2.1.170). Catalysed by 3-isopropylmalate/(R)-2-methylmalate dehydratase large subunit: leuC.

Name of this pathway: 2-Oxocarboxylic acid metabolism - Cellvibrio sp. KY-YJ-3
KEGG pathway cek01210
Class: Pathway map

## Modules complete in this genome
Valine/isoleucine biosynthesis, pyruvate => valine / 2-oxobutanoate => isoleucine (M00019)
Ornithine biosynthesis, glutamate => ornithine (M00028)
Ectoine biosynthesis, aspartate => ectoine (M00033)
Citrate cycle, first carbon oxidation, oxaloacetate => 2-oxoglutarate (M00010)
Citrate cycle, second carbon oxidation, 2-oxoglutarate => oxaloacetate (M00011)
Leucine biosynthesis, 2-oxoisovalerate => 2-oxoisocaproate (M00432)
Pyruvate oxidation, pyruvate => acetyl-CoA (M00307)
